Cardiolipin Biosynthesis CL(16:0/20:2(11Z,14Z)/18:1(9Z)/22:6(4Z,7Z,10Z,13Z,16Z,19Z)) (SMP0207057)

Organism: Homo sapiens
Category: Metabolite Pathway / Metabolic

Reactions among these elements
1. Dihydroxyacetone phosphate + NADH => Glycerol 3-phosphate + NAD; catalysed by Glycerol-3-phosphate dehydrogenase [NAD(+)], cytoplasmic (GPD1)
2. LysoPA(16:0/0:0) + Eicosadienoyl-CoA => Coenzyme A + PA(16:0/20:2(11Z,14Z)); catalysed by 1-Acyl-sn-glycerol-3-phosphate acyltransferase epsilon

Proteins
Glycerol-3-phosphate dehydrogenase [NAD(+)], cytoplasmic (GPD1, P21695); 1-Acyl-sn-glycerol-3-phosphate acyltransferase epsilon (AGPAT5, Q9NUQ2); Phosphatidate cytidylyltransferase 2 (CDS2, O95674); CDP-diacylglycerol--glycerol-3-phosphate 3-phosphatidyltransferase, mitochondrial (PGS1, Q32NB8); Phosphatidylglycerophosphatase and protein-tyrosine phosphatase 1 (PTPMT1, Q8WUK0); Cardiolipin synthase (CRLS1, Q9UJA2); Glycerol-3-phosphate acyltransferase

Genes in the diagram
GPAM

Metabolites
CDP-DG(18:1(9Z)/22:6(4Z,7Z,10Z,13Z,16Z,19Z)); Coenzyme A; Cytidine monophosphate; Cytidine triphosphate; Dihydroxyacetone phosphate; Eicosadienoyl-CoA; Glycerol 3-phosphate; Hydrogen Ion; LysoPA(16:0/0:0); NAD; NADH; PA(16:0/20:2(11Z,14Z)); PG(16:0/16:0); Phosphate; Pyrophosphate; Water

Summary
Cardiolipin (CL) is an important component of the inner mitochondrial membrane where it constitutes about 20% of the total lipid composition. It is essential for the optimal function of numerous enzymes that are involved in mitochondrial energy metabolism (Wikipedia). Cardiolipin biosynthesis occurs mainly in the mitochondria, but there also exists an alternative synthesis route for CDP-diacylglycerol that takes place in the endoplasmic reticulum. This second route may supplement this pathway. All membrane-localized enzymes are coloured dark green in the image. First, dihydroxyacetone phosphate (or glycerone phosphate) from glycolysis is used by the cytosolic enzyme glycerol-3-phosphate dehydrogenase [NAD(+)] to synthesize sn-glycerol 3-phosphate. Second, the mitochondrial outer membrane enzyme glycerol-3-phosphate acyltransferase esterifies an acyl-group to the sn-1 position of sn-glycerol 3-phosphate to form 1-acyl-sn-glycerol 3-phosphate (lysophosphatidic acid or LPA). Third, the enzyme 1-acyl-sn-glycerol-3-phosphate acyltransferase converts LPA into phosphatidic acid (PA or 1,2-diacyl-sn-glycerol 3-phosphate) by esterifying an acyl-group to the sn-2 position of the glycerol backbone. PA is then transferred to the inner mitochondrial membrane to continue cardiolipin synthesis. Fourth, magnesium-dependent phosphatidate cytidylyltransferase catalyzes the conversion of PA into CDP-diacylglycerol. Fifth, CDP-diacylglycerol--glycerol-3-phosphate 3-phosphatidyltransferase synthesizes phosphatidylglycerophosphate (PGP). Sixth, phosphatidylglycerophosphatase and protein-tyrosine phosphatase dephosphorylates PGP to form phosphatidylglycerol (PG). Last, cardiolipin synthase catalyzes the synthesis of cardiolipin by transferring a phosphatidyl group from a second CDP-diacylglycerol to PG. It requires a divalent metal cation cofactor.

References
PMID 16678169, PMID 21173190, PMID 22409430, PMID 18238778, PMID 16460752, PMID 24549054, PMID 7772607, PMID 14702039, PMID 17974005